Escherichia coli str. K-12 substr. MG1655 (BT287/gem_fork): Histidine Metabolism
Organism: Escherichia coli
10 reactions and 9 genes.

reaction | equation | compartment | EC | gene rule | PMID
PRPPS: Phosphoribosylpyrophosphate synthetase | ATP + Alpha-D-Ribose 5-phosphate <=> AMP + H+ + 5-Phospho-alpha-D-ribose 1-diphosphate | cytosol | 2.7.6.1 | prs [b1207] | -
ATPPRT: ATP phosphoribosyltransferase | ATP + 5-Phospho-alpha-D-ribose 1-diphosphate => Diphosphate + 1-(5-Phosphoribosyl)-ATP | cytosol | 2.4.2.17 | hisG [b2019] | -
PRATPP: Phosphoribosyl-ATP pyrophosphatase | H2O + 1-(5-Phosphoribosyl)-ATP => H+ + Diphosphate + 1-(5-Phosphoribosyl)-AMP | cytosol | 3.6.1.31 | hisI [b2026] | -
PRAMPC: Phosphoribosyl-AMP cyclohydrolase | H2O + 1-(5-Phosphoribosyl)-AMP => 1-(5-Phosphoribosyl)-5-[(5-phosphoribosylamino)methylideneamino]imidazole-4-carboxamide | cytosol | 3.5.4.19 | hisI [b2026] | -
PRMICI: 1-(5-phosphoribosyl)-5-[(5-phosphoribosylamino)methylideneamino)imidazole-4-carboxamide isomerase | 1-(5-Phosphoribosyl)-5-[(5-phosphoribosylamino)methylideneamino]imidazole-4-carboxamide <=> 5-[(5-phospho-1-deoxyribulos-1-ylamino)methylideneamino]-1-(5-phosphoribosyl)imidazole-4-carboxamide | cytosol | 5.3.1.16 | hisA [b2024] | -
IG3PS: Imidazole-glycerol-3-phosphate synthase | L-Glutamine + 5-[(5-phospho-1-deoxyribulos-1-ylamino)methylideneamino]-1-(5-phosphoribosyl)imidazole-4-carboxamide => 5-Amino-1-(5-Phospho-D-ribosyl)imidazole-4-carboxamide + D-erythro-1-(Imidazol-4-yl)glycerol 3-phosphate + L-Glutamate + H+ | cytosol | 2.4.2.-, 4.1.3.-, 4.3.2. | hisH [b2023] and hisF [b2025] | -
IGPDH: Imidazoleglycerol-phosphate dehydratase | D-erythro-1-(Imidazol-4-yl)glycerol 3-phosphate => H2O + 3-(Imidazol-4-yl)-2-oxopropyl phosphate | cytosol | 4.2.1.19 | hisB [b2022] | -
HSTPT: Histidinol-phosphate transaminase | L-Glutamate + 3-(Imidazol-4-yl)-2-oxopropyl phosphate => 2-Oxoglutarate + L-Histidinol phosphate | cytosol | 2.6.1.9 | hisC [b2021] | -
HISTP: Histidinol-phosphatase | H2O + L-Histidinol phosphate => L-Histidinol + Phosphate | cytosol | 3.1.3.15 | hisB [b2022] | -
HISTD: Histidinol dehydrogenase | H2O + L-Histidinol + 2 NAD+ => 3 H+ + L-Histidine + 2 NADH | cytosol | 1.1.1.23 | hisD [b2020] | -

Genes: hisG, hisD, hisB, prs, hisI, hisA, hisC, hisH, hisF